Transport, extracellular in Enterococcus faecalis UAA409 (part 1 of 2)
Subsystem of AGORA2 Enterococcus faecalis UAA409, a genome-scale metabolic model of Enterococcus faecalis UAA409, version 2.01. It holds 177 reactions and 184 genes.

- 1,5-Diaminopentane [cytosol] => 1,5-Diaminopentane [extracellular space]. 1,5-Diaminopentane (cadaverine) export, no gene assigned.
- 2-Oxobutanoate [extracellular space] + H+ [extracellular space] <=> 2-Oxobutanoate [cytosol] + H+ [cytosol]. 2-Oxobutanoate transport via proton symport, reversible, no gene assigned.
- 4-Aminobenzoate [extracellular space] + H+ [extracellular space] => 4-Aminobenzoate [cytosol] + H+ [cytosol]. 4-aminobenzoic acid transport via proton symport, no gene assigned.
- 5-Fluorouracil [extracellular space] <=> 5-Fluorouracil [cytosol]. 5-Fluorouracil transport via Faciliated Diffusion, no gene assigned.
- Acetaldehyde [extracellular space] <=> Acetaldehyde [cytosol]. Acetaldehyde Reversible Transport, no gene assigned.
- N-acetyl-D-glucosamine [extracellular space] + H+ [extracellular space] => N-acetyl-D-glucosamine [cytosol] + H+ [cytosol]. N-acetylglucosamine transport via proton symport irreversible, no gene assigned.
- N-acetyl-D-glucosamine [extracellular space] + Phosphoenolpyruvate [cytosol] => N-acetyl-D-glucosamine 6-phosphate(2-) [cytosol] + Pyruvate [cytosol]. N-Acetyl-D-glucosamine transport via PEP:Pyr PTS (EC 2.7.1.69), encoded by unknown gene and UIU_RS09795 and UIU_RS09795 and UIU_RS05850.
- H+ [extracellular space] + Pyruvate [extracellular space] <=> H+ [cytosol] + Pyruvate [cytosol]. Transport of Pyruvate Reversible via Proton Symport, no gene assigned.
- (R)-Acetoin [extracellular space] <=> (R)-Acetoin [cytosol]. R acetoin diffusion, no gene assigned.
- Acetate [extracellular space] <=> Acetate [cytosol]. acetate transporter, no gene assigned.
- Adenine [extracellular space] + H+ [extracellular space] => Adenine [cytosol] + H+ [cytosol]. adenine transport in via proton symport, no gene assigned.
- Adenosine [extracellular space] + H+ [extracellular space] <=> Adenosine [cytosol] + H+ [cytosol]. Adenosine Transport Cnt3, no gene assigned.
- Adenosylcobalamin [extracellular space] + ATP [cytosol] + H2O [cytosol] => Adenosylcobalamin [cytosol] + ADP [cytosol] + H+ [cytosol] + phosphate [cytosol]. Adenosylcobalamin transport via ABC system, encoded by 1158637.3.1379_56.peg or 1158637.3.1380_55.peg.
- L-alanyl-L-aspartate [extracellular space] + ATP [cytosol] + H2O [cytosol] => ADP [cytosol] + L-alanyl-L-aspartate [cytosol] + H+ [cytosol] + phosphate [cytosol]. L-alanyl-L-aspartate transport via ABC system, encoded by (UIU_RS04400 or UIU_RS06755) or (UIU_RS06745 or UIU_RS04410) or UIU_RS04395 or (UIU_RS04685 or UIU_RS06305 or UIU_RS04415 or UIU_RS17245 or UIU_RS11125 or UIU_RS04495 or UIU_RS09785 or UIU_RS06730 or UIU_RS14610).
- L-alanyl-L-glutamine [extracellular space] + ATP [cytosol] + H2O [cytosol] => ADP [cytosol] + L-alanyl-L-glutamine [cytosol] + H+ [cytosol] + phosphate [cytosol]. L-alanyl-L-glutamine transport via ABC system, encoded by (UIU_RS06755 or UIU_RS04400) or (UIU_RS04410 or UIU_RS06745) or UIU_RS04395 or (UIU_RS04415 or UIU_RS06305 or UIU_RS04685 or UIU_RS11125 or UIU_RS17245 or UIU_RS14610 or UIU_RS04495 or UIU_RS09785 or UIU_RS06730).
- L-alanyl-L-glutamate [extracellular space] + ATP [cytosol] + H2O [cytosol] => ADP [cytosol] + L-alanyl-L-glutamate [cytosol] + H+ [cytosol] + phosphate [cytosol]. L-alanyl-L-glutamate transport via ABC system, encoded by (UIU_RS06755 or UIU_RS04400) or (UIU_RS06745 or UIU_RS04410) or UIU_RS04395 or (UIU_RS17245 or UIU_RS11125 or UIU_RS06305 or UIU_RS04685 or UIU_RS04415 or UIU_RS06730 or UIU_RS09785 or UIU_RS04495 or UIU_RS14610).
- L-alanylglycine [extracellular space] + ATP [cytosol] + H2O [cytosol] => ADP [cytosol] + L-alanylglycine [cytosol] + H+ [cytosol] + phosphate [cytosol]. L-alanylglycine transport via ABC system, encoded by (UIU_RS04400 or UIU_RS06755) or (UIU_RS06745 or UIU_RS04410) or UIU_RS04395 or (UIU_RS06730 or UIU_RS09785 or UIU_RS04495 or UIU_RS14610 or UIU_RS17245 or UIU_RS11125 or UIU_RS06305 or UIU_RS04685 or UIU_RS04415).
- L-alanyl-L-histidine [extracellular space] + ATP [cytosol] + H2O [cytosol] => ADP [cytosol] + L-alanyl-L-histidine [cytosol] + H+ [cytosol] + phosphate [cytosol]. L-alanyl-L-histidine transport via ABC system, encoded by (UIU_RS06755 or UIU_RS04400) or (UIU_RS04410 or UIU_RS06745) or UIU_RS04395 or (UIU_RS09785 or UIU_RS06730 or UIU_RS04495 or UIU_RS14610 or UIU_RS17245 or UIU_RS11125 or UIU_RS06305 or UIU_RS04685 or UIU_RS04415).
- L-alanyl-L-leucine [extracellular space] + ATP [cytosol] + H2O [cytosol] => ADP [cytosol] + L-alanyl-L-leucine [cytosol] + H+ [cytosol] + phosphate [cytosol]. L-alanyl-L-leucine transport via ABC system, encoded by (UIU_RS06755 or UIU_RS04400) or (UIU_RS06745 or UIU_RS04410) or UIU_RS04395 or (UIU_RS14610 or UIU_RS06730 or UIU_RS09785 or UIU_RS04495 or UIU_RS04415 or UIU_RS06305 or UIU_RS04685 or UIU_RS11125 or UIU_RS17245).
- L-alanine [extracellular space] <=> L-alanine [cytosol]. Transport of Alanine via Pat4, encoded by 1158637.3.853.peg.
- L-alanyl-L-threonine [extracellular space] + ATP [cytosol] + H2O [cytosol] => ADP [cytosol] + L-alanyl-L-threonine [cytosol] + H+ [cytosol] + phosphate [cytosol]. L-alanyl-L-threonine transport via ABC system, encoded by (UIU_RS04400 or UIU_RS06755) or (UIU_RS04410 or UIU_RS06745) or UIU_RS04395 or (UIU_RS14610 or UIU_RS04495 or UIU_RS06730 or UIU_RS09785 or UIU_RS04415 or UIU_RS06305 or UIU_RS04685 or UIU_RS11125 or UIU_RS17245).
- Allantoin [extracellular space] + H+ [extracellular space] <=> Allantoin [cytosol] + H+ [cytosol]. Allatoin transport in via proton symport, encoded by UIU_RS03650 or UIU_RS04925.
- Arbutin [extracellular space] + Phosphoenolpyruvate [cytosol] => Arbutin 6-phosphate [cytosol] + Pyruvate [cytosol]. arbutin transport via PEP:Pyr PTS, encoded by unknown gene and (UIU_RS16220 or UIU_RS14020 or UIU_RS10250) and (UIU_RS16220 or UIU_RS14020 or UIU_RS10250) and (UIU_RS16220 or UIU_RS14020 or UIU_RS10250) and UIU_RS05850.
- L-arabinose [extracellular space] + ATP [cytosol] + H2O [cytosol] => ADP [cytosol] + L-arabinose [cytosol] + H+ [cytosol] + phosphate [cytosol]. L-arabinose transport via ABC system (EC 3.6.3.17), encoded by (UIU_RS12775 and UIU_RS12765 and UIU_RS12770) or UIU_RS06885.
- L-arginine [extracellular space] + ATP [cytosol] + H2O [cytosol] => ADP [cytosol] + L-arginine [cytosol] + H+ [cytosol] + phosphate [cytosol]. L-arginine transport via ABC system (EC 3.6.3.21), encoded by 1158637.3.650_30.peg.
- L-arginine [extracellular space] + Ornithine [cytosol] <=> L-arginine [cytosol] + Ornithine [extracellular space]. Y+Lat2 Utilized Transport, encoded by 1158637.3.2673.peg.
- L-arginine [extracellular space] + H+ [extracellular space] => L-arginine [cytosol] + H+ [cytosol]. L arginine transport in via proton symport, no gene assigned.
- Arsenobetaine [extracellular space] + ATP [cytosol] + H2O [cytosol] => ADP [cytosol] + Arsenobetaine [cytosol] + H+ [cytosol] + phosphate [cytosol]. arsenobetaine transport in via ABC system, encoded by UIU_RS14210 and UIU_RS14215 and UIU_RS14215.
- L-asparagine [extracellular space] + H+ [extracellular space] <=> L-asparagine [cytosol] + H+ [cytosol]. L-asparagine reversible transport via proton symport, no gene assigned.
- L-aspartate [extracellular space] + H+ [extracellular space] <=> L-aspartate [cytosol] + H+ [cytosol]. L-aspartate reversible transport via proton symport, no gene assigned.
- calcium(2+) [extracellular space] + H+ [cytosol] => calcium(2+) [cytosol] + H+ [extracellular space]. Calcium transport via proton antiport, irreversible, no gene assigned.
- ATP [cytosol] + Cob(I)alamin [extracellular space] + H2O [cytosol] => ADP [cytosol] + Cob(I)alamin [cytosol] + H+ [cytosol] + phosphate [cytosol]. Cob(1)alamin transport via ABC system (EC 3.6.3.33), encoded by UIU_RS10405 and UIU_RS10395 and UIU_RS10400 and unknown gene.
- ATP [cytosol] + Cob(II)alamin [extracellular space] + H2O [cytosol] => ADP [cytosol] + Cob(II)alamin [cytosol] + H+ [cytosol] + phosphate [cytosol]. Cob(II)alamin transport via ABC system, encoded by UIU_RS10405 and UIU_RS10395 and UIU_RS10400.
- ATP [cytosol] + Cadmium [cytosol] + H2O [cytosol] => ADP [cytosol] + Cadmium [extracellular space] + H+ [cytosol] + phosphate [cytosol]. cadmium transport out via ABC system (EC 3.6.3.3, 3.6.3.46), encoded by UIU_RS06075 or UIU_RS14140 or UIU_RS09210 or UIU_RS16085 or UIU_RS06575.
- cellobiose [extracellular space] + Phosphoenolpyruvate [cytosol] => 6-Phospho-beta-D-glucosyl-(1,4)-D-glucose [cytosol] + Pyruvate [cytosol]. cellobiose transport via PEPPyr PTS, encoded by (UIU_RS07265 and (UIU_RS11295 or UIU_RS07240 or UIU_RS07270 or UIU_RS16110 or UIU_RS06390 or UIU_RS09885 or UIU_RS08025)) or (UIU_RS07260 or UIU_RS07235 or UIU_RS08020 or UIU_RS11020).
- ATP [cytosol] + L-cysteinylglycine [extracellular space] + H2O [cytosol] => ADP [cytosol] + L-cysteinylglycine [cytosol] + H+ [cytosol] + phosphate [cytosol]. L-cysteinylglycine transport via ABC system, encoded by (UIU_RS06755 or UIU_RS04400) or (UIU_RS06745 or UIU_RS04410) or UIU_RS04395 or (UIU_RS04415 or UIU_RS04685 or UIU_RS06305 or UIU_RS11125 or UIU_RS17245 or UIU_RS14610 or UIU_RS04495 or UIU_RS06730 or UIU_RS09785).
- ATP [cytosol] + Choline [extracellular space] + H2O [cytosol] => ADP [cytosol] + Choline [cytosol] + H+ [cytosol] + phosphate [cytosol]. choline transport via ABC system, encoded by UIU_RS06530 and UIU_RS06525 and UIU_RS06520 and UIU_RS06535.
- ATP [cytosol] + Choline sulfate [extracellular space] + H2O [cytosol] => ADP [cytosol] + Choline sulfate [cytosol] + H+ [cytosol] + phosphate [cytosol]. Choline ABC transport, encoded by UIU_RS06520 and UIU_RS06530 and UIU_RS06525 and UIU_RS06535.
- Citrate [extracellular space] + H+ [extracellular space] => Citrate [cytosol] + H+ [cytosol]. citrate transport in via proton symport, no gene assigned.
- CO2 [extracellular space] <=> CO2 [cytosol]. CO2 Transporter via Diffusion, no gene assigned.
- Co2+ [cytosol] <=> Co2+ [extracellular space]. cobalt transport in/out via permease (no H+), encoded by UIU_RS07110.
- ATP [cytosol] + L-Carnitine [extracellular space] + H2O [cytosol] => ADP [cytosol] + L-Carnitine [cytosol] + H+ [cytosol] + phosphate [cytosol]. L-carnitine transport via ABC system, encoded by UIU_RS06535 and UIU_RS06525 and UIU_RS06530 and UIU_RS06520.
- cytosine [extracellular space] + H+ [extracellular space] => cytosine [cytosol] + H+ [cytosol]. cytosine transport in via proton symport, encoded by UIU_RS03650.
- ATP [cytosol] + crotonobetaine [extracellular space] + H2O [cytosol] => ADP [cytosol] + crotonobetaine [cytosol] + H+ [cytosol] + phosphate [cytosol]. Crotono-betaine ABC transport, encoded by UIU_RS14215 and UIU_RS14215 and UIU_RS14210.
- L-cysteine [extracellular space] + H+ [extracellular space] <=> L-cysteine [cytosol] + H+ [cytosol]. L-cysteine reversible transport via proton symport, no gene assigned.
- ATP [cytosol] + Gemcitabine [extracellular space] + H2O [cytosol] => ADP [cytosol] + Gemcitabine [cytosol] + H+ [cytosol] + phosphate [cytosol]. Gemcitabine (2,2-difluorodeoxycytidine) Purine nucleoside ABC transporter, encoded by 1158637.3.2619_25.peg or 1158637.3.2623_23.peg or 1158637.3.2624_22.peg or 1158637.3.2625_22.peg.
- 2,2-Difluorodeoxyuridine [cytosol] => 2,2-Difluorodeoxyuridine [extracellular space]. 2,2-Difluorodeoxyuridine export, encoded by 1158637.3.2619_25.peg or 1158637.3.2623_23.peg or 1158637.3.2624_22.peg or 1158637.3.2625_22.peg.
- L-dopa [extracellular space] + Dopamine [cytosol] <=> L-dopa [cytosol] + Dopamine [extracellular space]. L-Dopa/Dopamine antiport, encoded by 1158637.3.392.peg.
- L-dopa [extracellular space] + Dopamine [cytosol] + H+ [cytosol] + Sodium [extracellular space] <=> L-dopa [cytosol] + Dopamine [extracellular space] + H+ [extracellular space] + Sodium [cytosol]. L-Dopa/Dopamine antiport via Na+ and proton, encoded by 1158637.3.393.peg.
- ATP [cytosol] + 2-deoxy-D-ribose [extracellular space] + H2O [cytosol] => ADP [cytosol] + 2-deoxy-D-ribose [cytosol] + H+ [cytosol] + phosphate [cytosol]. Deoxyribose transport via ABC system, encoded by unknown genes and UIU_RS15375 and unknown gene.
- H+ [extracellular space] + D-lactate [extracellular space] <=> H+ [cytosol] + D-lactate [cytosol]. D-Lactate Transport via Proton Symport, no gene assigned.
- Ethanolamine [extracellular space] + H+ [extracellular space] => Ethanolamine [cytosol] + H+ [cytosol]. Ethanolamine transport in via proton symport, encoded by UIU_RS10305.
- Ethanol [extracellular space] + H+ [extracellular space] <=> Ethanol [cytosol] + H+ [cytosol]. ethanol reversible transport via proton symport, no gene assigned.
- 5-Fluorocytosine [extracellular space] <=> 5-Fluorocytosine [cytosol]. 5-fluorocytosine transport via Faciliated Diffusion, no gene assigned.
- ATP [cytosol] + Fe2+ [extracellular space] + H2O [cytosol] => ADP [cytosol] + Fe2+ [cytosol] + H+ [cytosol] + phosphate [cytosol]. iron (II) transport via ABC system, encoded by UIU_RS15505.
- ATP [cytosol] + Fe3+ [extracellular space] + H2O [cytosol] => ADP [cytosol] + Fe3+ [cytosol] + H+ [cytosol] + phosphate [cytosol]. iron (III) transport via ABC system (EC 3.6.3.30), no gene assigned.
- ATP [cytosol] + Ferrichrome [extracellular space] + H2O [cytosol] => ADP [cytosol] + Ferrichrome [cytosol] + H+ [cytosol] + phosphate [cytosol]. Ferrichrome transport via ABC module, encoded by (UIU_RS04485 and (UIU_RS04475 or UIU_RS04480) and UIU_RS04490) or (UIU_RS16715 and unknown genes.
- ATP [cytosol] + Folate [cytosol] + H2O [cytosol] => ADP [cytosol] + Folate [extracellular space] + H+ [cytosol] + phosphate [cytosol]. Folate Transport by ABCa11, encoded by 1158637.3.696_25.peg.
- Folate [cytosol] => Folate [extracellular space]. Folate secretion, no gene assigned.
- Formate [extracellular space] + H+ [extracellular space] <=> Formate [cytosol] + H+ [cytosol]. formate transport in via proton symport, encoded by UIU_RS04545.
- D-Fructose [extracellular space] + Phosphoenolpyruvate [cytosol] => D-Fructose 1-phosphate [cytosol] + Pyruvate [cytosol]. D-fructose transport via PEP:Pyr PTS, encoded by (UIU_RS13080 or UIU_RS09815 or UIU_RS09820 or UIU_RS05880 or UIU_RS09810) and (UIU_RS05880 or UIU_RS09810 or UIU_RS13080 or UIU_RS09820) and UIU_RS05850 and unknown gene and (UIU_RS13080 or UIU_RS09820 or UIU_RS09810 or UIU_RS05880).
- D-Fructose [extracellular space] <=> D-Fructose [cytosol]. Transport of D-Fructose via Uniport, no gene assigned.
- galactitol [extracellular space] + Phosphoenolpyruvate [cytosol] => Galactitol 1-phosphate [cytosol] + Pyruvate [cytosol]. Galactitol transport via PEP:Pyr PTS, encoded by unknown gene and UIU_RS13125 and UIU_RS13135 and UIU_RS13130 and UIU_RS05850.
- ATP [cytosol] + D-Galactose [extracellular space] + H2O [cytosol] => ADP [cytosol] + D-Galactose [cytosol] + H+ [cytosol] + phosphate [cytosol]. D-galactose transport via ABC system (EC 3.6.3.17), no gene assigned.
- D-Galactose [extracellular space] <=> D-Galactose [cytosol]. Galactose Transport (Uniport), no gene assigned.
- D-Glucosamine [extracellular space] + Phosphoenolpyruvate [cytosol] => D-Glucosamine 6-phosphate [cytosol] + Pyruvate [cytosol]. D-glucosamine transport via PEP:Pyr PTS, encoded by unknown gene and UIU_RS05850.
- ATP [cytosol] + gamma-butyrobetaine [extracellular space] + H2O [cytosol] => ADP [cytosol] + gamma-butyrobetaine [cytosol] + H+ [cytosol] + phosphate [cytosol]. gbbtn[c] ABC transport, encoded by UIU_RS14215 and UIU_RS14210 and UIU_RS14215.
- D-gluconate [extracellular space] + H+ [extracellular space] <=> D-gluconate [cytosol] + H+ [cytosol]. D-gluconate transport via proton symport, reversible, no gene assigned.
- ATP [cytosol] + D-glucose [extracellular space] + H2O [cytosol] => ADP [cytosol] + D-glucose [cytosol] + H+ [cytosol] + phosphate [cytosol]. D-glucose transport via ABC system (EC 3.6.3.17), encoded by (UIU_RS12770 and UIU_RS12765 and UIU_RS12775) or UIU_RS06885.
- D-glucose [extracellular space] + Phosphoenolpyruvate [cytosol] => D-Glucose 6-phosphate [cytosol] + Pyruvate [cytosol]. D-glucose transport via PEP:Pyr PTS, encoded by unknown genes and UIU_RS13440) or (UIU_RS05850 and unknown genes and UIU_RS13440 and unknown gene) or ((UIU_RS06980 or UIU_RS17405) and (UIU_RS06980 or UIU_RS17405)).
- ATP [cytosol] + L-glutamine [extracellular space] + H2O [cytosol] => ADP [cytosol] + L-glutamine [cytosol] + H+ [cytosol] + phosphate [cytosol]. L-glutamine transport via ABC system (EC 3.6.3.21), encoded by 1158637.3.1411_24.peg.
- L-glutamate [extracellular space] + H+ [extracellular space] <=> L-glutamate [cytosol] + H+ [cytosol]. L-glutamate transport via proton symport, reversible, encoded by UIU_RS15935.
- ATP [cytosol] + Glycyl-L-asparagine [extracellular space] + H2O [cytosol] => ADP [cytosol] + Glycyl-L-asparagine [cytosol] + H+ [cytosol] + phosphate [cytosol]. Glycyl-L-asparagine transport via ABC system, encoded by (UIU_RS04400 or UIU_RS06755) or (UIU_RS04410 or UIU_RS06745) or UIU_RS04395 or (UIU_RS06305 or UIU_RS04685 or UIU_RS04415 or UIU_RS17245 or UIU_RS11125 or UIU_RS09785 or UIU_RS06730 or UIU_RS04495 or UIU_RS14610).
- ATP [cytosol] + Glycyl-L-aspartate [extracellular space] + H2O [cytosol] => ADP [cytosol] + Glycyl-L-aspartate [cytosol] + H+ [cytosol] + phosphate [cytosol]. Glycyl-L-aspartate transport via ABC system, encoded by (UIU_RS04400 or UIU_RS06755) or (UIU_RS04410 or UIU_RS06745) or UIU_RS04395 or (UIU_RS17245 or UIU_RS11125 or UIU_RS04685 or UIU_RS06305 or UIU_RS04415 or UIU_RS06730 or UIU_RS09785 or UIU_RS04495 or UIU_RS14610).
- ATP [cytosol] + glycine betaine [extracellular space] + H2O [cytosol] => ADP [cytosol] + glycine betaine [cytosol] + H+ [cytosol] + phosphate [cytosol]. Glycine betaine transport via ABC system, encoded by (UIU_RS14215 and UIU_RS14210 and UIU_RS14215) or UIU_RS05635 or UIU_RS05640 or UIU_RS14210.
- ATP [cytosol] + Gly-Cys [extracellular space] + H2O [cytosol] => ADP [cytosol] + Gly-Cys [cytosol] + H+ [cytosol] + phosphate [cytosol]. Gly-Cys ABC transporter, encoded by (UIU_RS06755 or UIU_RS04400) or (UIU_RS04410 or UIU_RS06745) or UIU_RS04395 or (UIU_RS04495 or UIU_RS06730 or UIU_RS09785 or UIU_RS14610 or UIU_RS06305 or UIU_RS04685 or UIU_RS04415 or UIU_RS17245 or UIU_RS11125).
- Glycerol [cytosol] <=> Glycerol [extracellular space]. Glycerol Transport via Channel, encoded by UIU_RS11640.
- ATP [cytosol] + Glycyl-L-glutamine [extracellular space] + H2O [cytosol] => ADP [cytosol] + Glycyl-L-glutamine [cytosol] + H+ [cytosol] + phosphate [cytosol]. Glycyl-L-glutamine transport via ABC system, encoded by (UIU_RS04400 or UIU_RS06755) or (UIU_RS06745 or UIU_RS04410) or UIU_RS04395 or (UIU_RS04415 or UIU_RS04685 or UIU_RS06305 or UIU_RS11125 or UIU_RS17245 or UIU_RS14610 or UIU_RS06730 or UIU_RS09785 or UIU_RS04495).
- ATP [cytosol] + Glycyl-L-glutamate [extracellular space] + H2O [cytosol] => ADP [cytosol] + Glycyl-L-glutamate [cytosol] + H+ [cytosol] + phosphate [cytosol]. Glycyl-L-glutamate transport via ABC system, encoded by (UIU_RS06755 or UIU_RS04400) or (UIU_RS06745 or UIU_RS04410) or UIU_RS04395 or (UIU_RS06305 or UIU_RS04685 or UIU_RS04415 or UIU_RS17245 or UIU_RS11125 or UIU_RS04495 or UIU_RS06730 or UIU_RS09785 or UIU_RS14610).
- Glycylleucine [extracellular space] + H+ [extracellular space] => Glycylleucine [cytosol] + H+ [cytosol]. Transport of Glycylleucine by the Apical Pept1 Amino Acid Transporters, encoded by (UIU_RS06755 or UIU_RS04400) or (UIU_RS06745 or UIU_RS04410) or UIU_RS04395 or (UIU_RS06305 or UIU_RS04685 or UIU_RS04415 or UIU_RS17245 or UIU_RS11125 or UIU_RS09785 or UIU_RS06730 or UIU_RS04495 or UIU_RS14610).
- ATP [cytosol] + Glycyl-L-methionine [extracellular space] + H2O [cytosol] => ADP [cytosol] + Glycyl-L-methionine [cytosol] + H+ [cytosol] + phosphate [cytosol]. Glycyl-L-methionine transport via ABC system, encoded by (UIU_RS04400 or UIU_RS06755) or (UIU_RS04410 or UIU_RS06745) or UIU_RS04395 or (UIU_RS11125 or UIU_RS17245 or UIU_RS04415 or UIU_RS04685 or UIU_RS06305 or UIU_RS14610 or UIU_RS04495 or UIU_RS06730 or UIU_RS09785).
- ATP [cytosol] + Glycylphenylalanine [extracellular space] + H2O [cytosol] => ADP [cytosol] + Glycylphenylalanine [cytosol] + H+ [cytosol] + phosphate [cytosol]. Glycyl-L-phenylalanine transport via ABC system, encoded by (UIU_RS04400 or UIU_RS06755) or (UIU_RS04410 or UIU_RS06745) or UIU_RS04395 or (UIU_RS14610 or UIU_RS09785 or UIU_RS06730 or UIU_RS04495 or UIU_RS11125 or UIU_RS17245 or UIU_RS04415 or UIU_RS06305 or UIU_RS04685).